KBase model GCF_001652465.1: Fatty acid elongation
Organism: Microbacterium aurantiacum
18 reactions and 8 genes.
The model file names no subsystems; reactions are grouped by the subsystem or pathway that their identifiers have in BiGG, VMH, KEGG or MetaCyc, so a group may be only a fragment of its pathway.

1. (S)-3-Hydroxyhexadecanoyl-CoA:NAD+ oxidoreductase (rxn03239_c0), EC 1.1.1.211, 1.1.1.35
   NAD + (S)-3-Hydroxyhexadecanoyl-CoA <-> NADH + H+ + 3-Oxopalmitoyl-CoA  (cytosol)
   Genes: A8L33_RS02265 and A8L33_RS09835

2. myristoyl-CoA:acetylCoA C-myristoyltransferase (rxn02804_c0), EC 2.3.1.155, 2.3.1.16
   Acetyl-CoA + Myristoyl-CoA <-> CoA + 3-Oxopalmitoyl-CoA  (cytosol)
   Genes: A8L33_RS01285 and A8L33_RS02150 and A8L33_RS11660 and A8L33_RS09840

3. Hexanoyl-CoA:acetyl-CoA C-acyltransferase (rxn03248_c0), EC 2.3.1.16
   Acetyl-CoA + Hexanoyl-CoA <-> CoA + 3-Oxooctanoyl-CoA  (cytosol)
   Genes: A8L33_RS01285 and A8L33_RS02150 and A8L33_RS11660 and A8L33_RS09840

4. (S)-Hydroxyoctanoyl-CoA:NAD+ oxidoreductase (rxn03246_c0), EC 1.1.1.211, 1.1.1.35
   NAD + (S)-Hydroxyoctanoyl-CoA <-> NADH + H+ + 3-Oxooctanoyl-CoA  (cytosol)
   Genes: A8L33_RS02265 and A8L33_RS09835

5. (S)-Hydroxydecanoyl-CoA hydro-lyase (rxn03245_c0), EC 4.2.1.17, 4.2.1.74
   (S)-Hydroxydecanoyl-CoA <-> H2O + (2E)-Decenoyl-CoA  (cytosol)
   Genes: A8L33_RS02260 and A8L33_RS09835 and A8L33_RS02120

6. (S)-3-Hydroxydodecanoyl-CoA hydro-lyase (rxn02911_c0), EC 4.2.1.17, 4.2.1.74
   (S)-3-Hydroxydodecanoyl-CoA <-> H2O + (2E)-Dodecenoyl-CoA  (cytosol)
   Genes: A8L33_RS02260 and A8L33_RS09835 and A8L33_RS02120

7. (S)-3-Hydroxytetradecanoyl-CoA:NAD+ oxidoreductase (rxn06777_c0), EC 1.1.1.211, 1.1.1.35
   NAD + (S)-3-Hydroxytetradecanoyl-CoA <-> NADH + H+ + 3-Oxotetradecanoyl-CoA  (cytosol)
   Genes: A8L33_RS02265 and A8L33_RS09835

8. Lauroyl-CoA:acetyl-CoA C-acyltransferase (rxn06510_c0), EC 2.3.1.16
   Acetyl-CoA + Lauroyl-CoA <-> CoA + 3-Oxotetradecanoyl-CoA  (cytosol)
   Genes: A8L33_RS01285 and A8L33_RS02150 and A8L33_RS11660 and A8L33_RS09840

9. (S)-3-Hydroxyhexadecanoyl-CoA hydro-lyase (rxn03240_c0), EC 4.2.1.17, 4.2.1.74
   (S)-3-Hydroxyhexadecanoyl-CoA <-> H2O + (2E)-Hexadecenoyl-CoA  (cytosol)
   Genes: A8L33_RS02260 and A8L33_RS09835 and A8L33_RS02120

10. (S)-Hydroxydecanoyl-CoA:NAD+ oxidoreductase (rxn03244_c0), EC 1.1.1.211, 1.1.1.35
   NAD + (S)-Hydroxydecanoyl-CoA <-> NADH + H+ + 3-Oxodecanoyl-CoA  (cytosol)
   Genes: A8L33_RS02265 and A8L33_RS09835

11. Octanoyl-CoA:acetyl-CoA C-acyltransferase (rxn02680_c0), EC 2.3.1.16
   Acetyl-CoA + Octanoyl-CoA <-> CoA + 3-Oxodecanoyl-CoA  (cytosol)
   Genes: A8L33_RS01285 and A8L33_RS02150 and A8L33_RS11660 and A8L33_RS09840

12. (S)-Hydroxyoctanoyl-CoA hydro-lyase (rxn03247_c0), EC 4.2.1.17, 4.2.1.74
   (S)-Hydroxyoctanoyl-CoA <-> H2O + (2E)-Octenoyl-CoA  (cytosol)
   Genes: A8L33_RS02260 and A8L33_RS09835 and A8L33_RS02120

13. Decanoyl-CoA:acetyl-CoA C-acyltransferase (rxn03243_c0), EC 2.3.1.16
   Acetyl-CoA + Decanoyl-CoA <-> CoA + 3-Oxododecanoyl-CoA  (cytosol)
   Genes: A8L33_RS01285 and A8L33_RS02150 and A8L33_RS11660 and A8L33_RS09840

14. (S)-3-Hydroxydodecanoyl-CoA:NAD+ oxidoreductase (rxn03242_c0), EC 1.1.1.211, 1.1.1.35
   NAD + (S)-3-Hydroxydodecanoyl-CoA <-> NADH + H+ + 3-Oxododecanoyl-CoA  (cytosol)
   Genes: A8L33_RS02265 and A8L33_RS09835

15. (S)-Hydroxyhexanoyl-CoA:NAD+ oxidoreductase (rxn03249_c0), EC 1.1.1.211, 1.1.1.35
   NAD + (S)-Hydroxyhexanoyl-CoA <-> NADH + H+ + 3-Oxohexanoyl-CoA  (cytosol)
   Genes: A8L33_RS02265 and A8L33_RS09835

16. butanoyl-CoA:acetyl-CoA C-butanoyltransferase (rxn00874_c0), EC 2.3.1.16, 2.3.1.9
   Acetyl-CoA + Butyryl-CoA <-> CoA + 3-Oxohexanoyl-CoA  (cytosol)
   Genes: (A8L33_RS01285 and A8L33_RS02150 and A8L33_RS11660 and A8L33_RS09840) or (A8L33_RS01285 and A8L33_RS02150 and A8L33_RS11660)

17. (S)-3-Hydroxytetradecanoyl-CoA hydro-lyase (rxn03241_c0), EC 4.2.1.17, 4.2.1.74
   (S)-3-Hydroxytetradecanoyl-CoA <-> H2O + (2E)-Tetradecenoyl-CoA  (cytosol)
   Genes: A8L33_RS02260 and A8L33_RS09835 and A8L33_RS02120

18. (S)-Hydroxyhexanoyl-CoA hydro-lyase (rxn03250_c0), EC 4.2.1.-, 4.2.1.17, 4.2.1.74
   (S)-Hydroxyhexanoyl-CoA -> H2O + (2E)-Hexenoyl-CoA  (cytosol)